One subsystem of AGORA2 Blautia nov ERR1022338, a genome-scale metabolic model of Blautia nov ERR1022338, version 2.01: 19 reactions and 21 genes.

1. aldehyde dehydrogenase (aminoacetaldehyde, nad[c]), EC 1.2.1.3
   Aminoacetaldehyde + H2O + NAD+ <=> Glycine + 2 H+ + NADH  (cytosol)
   Genes: ERR1022338.contigs.RAST.CDS.256

2. acetaldehyde dehydrogenase (acetylating), EC 1.2.1.10
   Acetaldehyde + CoA + NAD+ <=> Acetyl-CoA + H+ + NADH  (cytosol)
   Genes: ERR1022338.contigs.RAST.CDS.2257

3. Acetyl-CoA:carbon-dioxide ligase (ADP-forming), EC 6.4.1.2
   Acetyl-CoA + Carboxybiotin-carboxyl-carrier protein => Holocarboxylase (biotin covalent bound to Lys residue of apoC) + Malonyl-CoA  (cytosol)
   Genes: (ERR1022338.contigs.RAST.CDS.383 or ERR1022338.contigs.RAST.CDS.1154) and (ERR1022338.contigs.RAST.CDS.1154 or ERR1022338.contigs.RAST.CDS.383 or ERR1022338.contigs.RAST.CDS.1895)

4. Pyruvate-flavodoxin oxidoreductase (EC 1.2.7.-), EC 1.2.7.1
   Acetyl-CoA + CO2 + Reduced ferredoxin <=> CoA + Oxidized ferredoxin + H+ + Pyruvate  (cytosol)
   Genes: ERR1022338.contigs.RAST.CDS.3793

5. D-Lactate Dehydrogenase, EC 1.1.1.28
   D-lactate + NAD+ <=> H+ + NADH + Pyruvate  (cytosol)
   Genes: ERR1022338.contigs.RAST.CDS.3730

6. pyruvate formate lyase, EC 2.3.1.54
   CoA + Pyruvate => Acetyl-CoA + Formate  (cytosol)
   Genes: (ERR1022338.contigs.RAST.CDS.2405 or ERR1022338.contigs.RAST.CDS.2689) or (ERR1022338.contigs.RAST.CDS.2404 or ERR1022338.contigs.RAST.CDS.2688)

7. phosphotransacetylase, EC 2.3.1.8
   Acetyl-CoA + phosphate <=> Acetyl phosphate + CoA  (cytosol)
   Genes: ERR1022338.contigs.RAST.CDS.1340

8. acetate kinase, EC 2.7.2.1
   Acetate + ATP <=> Acetyl phosphate + ADP  (cytosol)
   Genes: ERR1022338.contigs.RAST.CDS.1339

9. acylphosphatase (2), EC 3.6.1.7
   Acetyl phosphate + H2O => Acetate + H+ + phosphate  (cytosol)
   Genes: ERR1022338.contigs.RAST.CDS.2361

10. alcohol dehydrogenase (glycerol), EC 1.1.1.1
   D-Glyceraldehyde + H+ + NADH <=> Glycerol + NAD+  (cytosol)
   Genes: ERR1022338.contigs.RAST.CDS.2527 or ERR1022338.contigs.RAST.CDS.255 or ERR1022338.contigs.RAST.CDS.2257

11. alcohol dehydrogenase (butanol), EC 1.1.1.-
   butanol + NAD+ <=> Butanal + H+ + NADH  (cytosol)
   Genes: ERR1022338.contigs.RAST.CDS.3418 and unknown gene

12. Hydroxyacylglutathione Hydrolase, EC 3.1.2.6
   H2O + (R)-S-lactoylglutathionate(1-) => Reduced glutathione + H+ + D-lactate  (cytosol)
   Genes: ERR1022338.contigs.RAST.CDS.3894

13. D-Lactate dehydrogenase irreversible, EC 1.1.2.4, 1.1.2.5
   2 Ferricytochrome c + D-lactate => 2 Ferrocytochrome C + 2 H+ + Pyruvate  (cytosol)
   Genes: ERR1022338.contigs.RAST.CDS.3730

14. D-lactate dehydrogenase, EC 1.1.2.4
   D-lactate + Ubiquinone-8 => Pyruvate + Ubiquinol-8  (cytosol)
   Genes: ERR1022338.contigs.RAST.CDS.3730

15. L-Lactate dehydrogenase, irreversible
   2 Ferricytochrome c + L-lactate => 2 Ferrocytochrome C + 2 H+ + Pyruvate  (cytosol)
   Genes: ERR1022338.contigs.RAST.CDS.2222

16. L-Lactate dehydrogenase (ubiquinone), EC 1.1.2.3
   L-lactate + Ubiquinone-8 => Pyruvate + Ubiquinol-8  (cytosol)
   Genes: ERR1022338.contigs.RAST.CDS.2222

17. L-Lactate dehydrogenase (menaquinone), EC 1.1.2.3
   L-lactate + Menaquinone 8 => Menaquinol 8 + Pyruvate  (cytosol)
   Genes: ERR1022338.contigs.RAST.CDS.2222

18. Malic Enzyme (NADP), EC 1.1.1.40
   L-malate + NADP+ => CO2 + NADPH + Pyruvate  (cytosol)
   Genes: ERR1022338.contigs.RAST.CDS.1059

19. Methylglyoxal Synthase, EC 4.2.3.3
   Dihydroxyacetone phosphate => methylglyoxal + phosphate  (cytosol)
   Genes: ERR1022338.contigs.RAST.CDS.1114

Genes: ERR1022338.contigs.RAST.CDS.256, ERR1022338.contigs.RAST.CDS.2257, ERR1022338.contigs.RAST.CDS.383, ERR1022338.contigs.RAST.CDS.1154, ERR1022338.contigs.RAST.CDS.1895, ERR1022338.contigs.RAST.CDS.1339, ERR1022338.contigs.RAST.CDS.2361, ERR1022338.contigs.RAST.CDS.2527, ERR1022338.contigs.RAST.CDS.255, ERR1022338.contigs.RAST.CDS.3418, ERR1022338.contigs.RAST.CDS.3730, ERR1022338.contigs.RAST.CDS.3894, ERR1022338.contigs.RAST.CDS.2222, ERR1022338.contigs.RAST.CDS.1059, ERR1022338.contigs.RAST.CDS.1114, ERR1022338.contigs.RAST.CDS.2405, ERR1022338.contigs.RAST.CDS.2689, ERR1022338.contigs.RAST.CDS.2404, ERR1022338.contigs.RAST.CDS.2688, ERR1022338.contigs.RAST.CDS.3793, ERR1022338.contigs.RAST.CDS.1340

Subsystem: Pyruvate metabolism